Transport, extracellular in Bacteroides sp. 20_3
Subsystem of AGORA 1.03 Bacteroides sp. 20_3, a genome-scale metabolic model of Bacteroides sp. 20_3. It holds 93 reactions and 56 genes.

1. 2-Hydroxyphenylacetate transport in via proton symport reversible
   2-Hydroxyphenylacetate [extracellular space] + H+ [extracellular space] <-> 2-Hydroxyphenylacetate [cytosol] + H+ [cytosol]

2. 4-Hydroxybenzoate transport via proton symport
   4-hydroxybenzoate [extracellular space] + H+ [extracellular space] <-> 4-hydroxybenzoate [cytosol] + H+ [cytosol]

3. N-acetylneuraminate proton symport, reversible
   N-acetylneuraminate [extracellular space] + H+ [extracellular space] -> N-acetylneuraminate [cytosol] + H+ [cytosol]

4. Acetate Reversible Transport via Proton Symport
   acetate [extracellular space] + H+ [extracellular space] <-> acetate [cytosol] + H+ [cytosol]

5. Adenosine Transport Cnt3
   Adenosine [extracellular space] + H+ [extracellular space] <-> Adenosine [cytosol] + H+ [cytosol]
   Genes: 469591.4.peg.1761

6. Adenosylcobalamin transport via ABC system
   Adenosylcobalamin [extracellular space] + ATP [cytosol] + H2O [cytosol] -> Adenosylcobalamin [cytosol] + ADP [cytosol] + H+ [cytosol] + phosphate [cytosol]
   Genes: (469591.4.peg.2826 and 469591.4.peg.2827 and 469591.4.peg.451 and 469591.4.peg.737) or (469591.4.peg.451 and 469591.4.peg.737)

7. L-arabinose transport via proton symport
   L-arabinose [extracellular space] + H+ [extracellular space] <-> L-arabinose [cytosol] + H+ [cytosol]
   Genes: 469591.4.peg.4832

8. arsenobetaine transport in via ABC system
   Arsenobetaine [extracellular space] + ATP [cytosol] + H2O [cytosol] -> ADP [cytosol] + Arsenobetaine [cytosol] + H+ [cytosol] + phosphate [cytosol]
   Genes: 469591.4.peg.1463 and 469591.4.peg.1464 and 469591.4.peg.1465

9. L-asparagine reversible transport via proton symport
   L-asparagine [extracellular space] + H+ [extracellular space] <-> L-asparagine [cytosol] + H+ [cytosol]

10. calcium transport via ABC system, EC 3.6.3, 3.6.3.8
   ATP [cytosol] + calcium(2+) [extracellular space] + H2O [cytosol] -> ADP [cytosol] + calcium(2+) [cytosol] + H+ [cytosol] + phosphate [cytosol]

11. Cob(1)alamin transport via ABC system, EC 3.6.3.33
   ATP [cytosol] + Cob(I)alamin [extracellular space] + H2O [cytosol] -> ADP [cytosol] + Cob(I)alamin [cytosol] + H+ [cytosol] + phosphate [cytosol]
   Genes: (469591.4.peg.2686 and 469591.4.peg.2826 and 469591.4.peg.2827) or (469591.4.peg.2686 and 469591.4.peg.2826 and 469591.4.peg.2827 and 469591.4.peg.451 and 469591.4.peg.737 and 469591.4.peg.813) or (469591.4.peg.2686 and 469591.4.peg.451 and 469591.4.peg.737) or (469591.4.peg.451 and 469591.4.peg.737 and 469591.4.peg.813)

12. Cob(II)alamin transport via ABC system
   ATP [cytosol] + Cob(II)alamin [extracellular space] + H2O [cytosol] -> ADP [cytosol] + Cob(II)alamin [cytosol] + H+ [cytosol] + phosphate [cytosol]
   Genes: (469591.4.peg.2826 and 469591.4.peg.2827 and 469591.4.peg.451 and 469591.4.peg.737) or (469591.4.peg.451 and 469591.4.peg.737)

13. cadmium transport out via ABC system, EC 3.6.3.3, 3.6.3.46
   ATP [cytosol] + Cadmium [cytosol] + H2O [cytosol] -> ADP [cytosol] + Cadmium [extracellular space] + H+ [cytosol] + phosphate [cytosol]
   Genes: 469591.4.peg.1135 or 469591.4.peg.2919

14. Chitobiose transport via ABC system
   ATP [cytosol] + N,N-diacetylchitobiose [extracellular space] + H2O [cytosol] -> ADP [cytosol] + N,N-diacetylchitobiose [cytosol] + H+ [cytosol] + phosphate [cytosol]

15. CO2 Transporter via Diffusion
   CO2 [extracellular space] <-> CO2 [cytosol]

16. cobalt transport in/out via permease (no H+)
   Co2+ [cytosol] <-> Co2+ [extracellular space]
   Genes: 469591.4.peg.2526

17. chromate transport out via proton antiport
   chromate [cytosol] + H+ [extracellular space] <-> chromate [extracellular space] + H+ [cytosol]
   Genes: 469591.4.peg.221 and 469591.4.peg.222

18. Crotono-betaine ABC transport
   ATP [cytosol] + crotonobetaine [extracellular space] + H2O [cytosol] -> ADP [cytosol] + crotonobetaine [cytosol] + H+ [cytosol] + phosphate [cytosol]
   Genes: 469591.4.peg.1463 and 469591.4.peg.1464 and 469591.4.peg.1465

19. Cytidine Transport in via Proton Symport, Reversible
   Cytidine [extracellular space] + H+ [extracellular space] <-> Cytidine [cytosol] + H+ [cytosol]
   Genes: 469591.4.peg.1761

20. deoxyadenosine transport in via proton symport reversible
   2-deoxyadenosine [extracellular space] + H+ [extracellular space] <-> 2-deoxyadenosine [cytosol] + H+ [cytosol]
   Genes: 469591.4.peg.1761

21. deoxycytidine transport in via proton symport reversible
   Deoxycytidine [extracellular space] + H+ [extracellular space] <-> Deoxycytidine [cytosol] + H+ [cytosol]
   Genes: 469591.4.peg.1761

22. Fatty acid (dodecanoate) transport via facilitated irreversible diffusion
   laurate [extracellular space] <-> laurate [cytosol]

23. Dextrin uptake via ABC transporter
   ATP [cytosol] + Dextrin [extracellular space] + H2O [cytosol] -> ADP [cytosol] + Dextrin [cytosol] + H+ [cytosol] + phosphate [cytosol]

24. deoxyguanosine transport in via proton symport
   Deoxyguanosine [extracellular space] + H+ [extracellular space] -> Deoxyguanosine [cytosol] + H+ [cytosol]
   Genes: 469591.4.peg.1761

25. deoxyinosine transport in via proton symport
   Deoxyinosine [extracellular space] + H+ [extracellular space] -> Deoxyinosine [cytosol] + H+ [cytosol]
   Genes: 469591.4.peg.1761

26. deoxyuridine transport in via proton symport
   Deoxyuridine [extracellular space] + H+ [extracellular space] -> Deoxyuridine [cytosol] + H+ [cytosol]
   Genes: 469591.4.peg.1761

27. D-Lactate Transport via Proton Symport
   H+ [extracellular space] + (R)-lactate [extracellular space] <-> H+ [cytosol] + (R)-lactate [cytosol]

28. iron (II) transport via ABC system
   ATP [cytosol] + Fe2+ [extracellular space] + H2O [cytosol] -> ADP [cytosol] + Fe2+ [cytosol] + H+ [cytosol] + phosphate [cytosol]
   Genes: 469591.4.peg.2236

29. iron (III) transport via ABC system, EC 3.6.3.30
   ATP [cytosol] + Fe3+ [extracellular space] + H2O [cytosol] -> ADP [cytosol] + Fe3+ [cytosol] + H+ [cytosol] + phosphate [cytosol]

30. formate transport in via proton symport
   Formate [extracellular space] + H+ [extracellular space] <-> Formate [cytosol] + H+ [cytosol]

31. fumarate reversible transport via symport
   Fumarate [extracellular space] + H+ [extracellular space] <-> Fumarate [cytosol] + H+ [cytosol]
   Genes: 469591.4.peg.3741

32. D-Galactose Transport via Proton Symport
   D-Galactose [extracellular space] + 2 H+ [extracellular space] <-> D-Galactose [cytosol] + 2 H+ [cytosol]
   Genes: 469591.4.peg.4832

33. gbbtn[c] ABC transport
   ATP [cytosol] + gamma-butyrobetaine [extracellular space] + H2O [cytosol] -> ADP [cytosol] + gamma-butyrobetaine [cytosol] + H+ [cytosol] + phosphate [cytosol]
   Genes: 469591.4.peg.1463 and 469591.4.peg.1464 and 469591.4.peg.1465

34. Glycoaldehydye reversible transport
   glycolaldehyde [extracellular space] <-> glycolaldehyde [cytosol]

35. D-gluconate transport via proton symport, reversible
   D-gluconate [extracellular space] + H+ [extracellular space] <-> D-gluconate [cytosol] + H+ [cytosol]
   Genes: 469591.4.peg.2380

36. Glycine betaine transport via ABC system
   ATP [cytosol] + glycine betaine [extracellular space] + H2O [cytosol] -> ADP [cytosol] + glycine betaine [cytosol] + H+ [cytosol] + phosphate [cytosol]
   Genes: 469591.4.peg.1463 and 469591.4.peg.1464 and 469591.4.peg.1465

37. Glycerol Transport via Channel
   Glycerol [cytosol] <-> Glycerol [extracellular space]
   Genes: 469591.4.peg.1751 or 469591.4.peg.3347

38. Glycyl-L-methionine transport via ABC system
   ATP [cytosol] + Glycyl-L-methionine [extracellular space] + H2O [cytosol] -> ADP [cytosol] + Glycyl-L-methionine [cytosol] + H+ [cytosol] + phosphate [cytosol]

39. Glycine Reversible Transport via Proton Symport
   Glycine [extracellular space] + H+ [extracellular space] <-> Glycine [cytosol] + H+ [cytosol]

40. H2O Transport via Diffusion
   H2O [extracellular space] <-> H2O [cytosol]

41. hydrogen transport
   Hydrogen [cytosol] <-> Hydrogen [extracellular space]

42. Fatty Acid Transport via Diffusion
   Hexadecanoate (n-C16:0) [extracellular space] <-> Hexadecanoate (n-C16:0) [cytosol]

43. Heme transport via ABC system, EC 3.6.3.41
   ATP [cytosol] + H2O [cytosol] + Protoheme [extracellular space] -> ADP [cytosol] + H+ [cytosol] + Protoheme [cytosol] + phosphate [cytosol]

44. Mercury (Hg+2) ABC transporter
   ATP [cytosol] + H2O [cytosol] + Hg2+ [cytosol] -> ADP [cytosol] + H+ [cytosol] + Hg2+ [extracellular space] + phosphate [cytosol]
   Genes: 469591.4.peg.1135 or 469591.4.peg.2919

45. Inosine Transport in via Proton Symport, Reversible
   H+ [extracellular space] + Inosine [extracellular space] <-> H+ [cytosol] + Inosine [cytosol]
   Genes: 469591.4.peg.1761

46. Isobutyrate transport via proton symport
   H+ [extracellular space] + Isobutyrate, 2-Methylpropanoate [extracellular space] <-> H+ [cytosol] + Isobutyrate, 2-Methylpropanoate [cytosol]

47. Isocaproate transport via proton symport
   H+ [extracellular space] + Isocaproate [extracellular space] <-> H+ [cytosol] + Isocaproate [cytosol]

48. Isovalerate transport via proton symport
   H+ [extracellular space] + Isovalerate, 3-Methylbutanoate [extracellular space] <-> H+ [cytosol] + Isovalerate, 3-Methylbutanoate [cytosol]

49. L-leucine reversible transport via proton symport
   H+ [extracellular space] + L-leucine [extracellular space] <-> H+ [cytosol] + L-leucine [cytosol]

50. L-lysine transport out via proton antiport reversible
   H+ [extracellular space] + L-lysinium(1+) [cytosol] <-> H+ [cytosol] + L-lysinium(1+) [extracellular space]
   Genes: 469591.4.peg.3432

51. mannotriose transport via ABC transporter
   ATP [cytosol] + H2O [cytosol] + mannotriose (beta-1,4) [extracellular space] -> ADP [cytosol] + H+ [cytosol] + mannotriose (beta-1,4) [cytosol] + phosphate [cytosol]

52. L-methionine-S-oxide reductase, reversible
   L-Methionine Sulfoxide + Reduced thioredoxin <-> H2O + L-methionine + Oxidized thioredoxin  (cytosol)
   Genes: 469591.4.peg.3919

53. L-methionine reversible transport via proton symport
   H+ [extracellular space] + L-methionine [extracellular space] <-> H+ [cytosol] + L-methionine [cytosol]

54. manganese transport in via proton symport
   H+ [extracellular space] + Mn2+ [extracellular space] -> H+ [cytosol] + Mn2+ [cytosol]
   Genes: 469591.4.peg.2326

55. Nicotinic acid transport by proton symport reversible
   H+ [cytosol] + Nicotinate [cytosol] <-> H+ [extracellular space] + Nicotinate [extracellular space]

56. Sodium Proton Antiporter (H:Na Is 1:1)
   H+ [extracellular space] + Sodium [cytosol] <-> H+ [cytosol] + Sodium [extracellular space]
   Genes: 469591.4.peg.1591 or 469591.4.peg.1591 or 469591.4.peg.2902

57. Transport of Ammonium ion
   Ammonium [extracellular space] <-> Ammonium [cytosol]

58. nitrate transport via ABC system
   ATP [cytosol] + H2O [cytosol] + Nitrate [extracellular space] -> ADP [cytosol] + H+ [cytosol] + Nitrate [cytosol] + phosphate [cytosol]
   Genes: 469591.4.peg.2345

59. O2 Transport (Diffusion)
   O2 [extracellular space] <-> O2 [cytosol]

60. Fatty Acid Transport via Diffusion
   octadecanoate (n-C18:0) [extracellular space] <-> octadecanoate (n-C18:0) [cytosol]

61. Lead (Pb+2) ABC transporter
   ATP [cytosol] + H2O [cytosol] + Lead [cytosol] -> ADP [cytosol] + H+ [cytosol] + Lead [extracellular space] + phosphate [cytosol]
   Genes: 469591.4.peg.1135 or 469591.4.peg.2919

62. phosphate transport via ABC system, EC 3.6.3.27
   ATP [cytosol] + H2O [cytosol] + phosphate [extracellular space] -> ADP [cytosol] + H+ [cytosol] + 2 phosphate [cytosol]
   Genes: 469591.4.peg.3411 and 469591.4.peg.4537 and 469591.4.peg.4538 and 469591.4.peg.4539

63. Transport of Orthophosphate
   H+ [extracellular space] + phosphate [extracellular space] <-> H+ [cytosol] + phosphate [cytosol]
   Genes: 469591.4.peg.1052 or 469591.4.peg.866

64. PIt7ir
   3 Sodium [extracellular space] + phosphate [extracellular space] -> 3 Sodium [cytosol] + phosphate [cytosol]
   Genes: 469591.4.peg.142

65. Propionate transport via proton symport reversible
   H+ [cytosol] + propionate [cytosol] <-> H+ [extracellular space] + propionate [extracellular space]

66. Diphosphate export via proton symport
   H+ [cytosol] + Diphosphate [cytosol] -> H+ [extracellular space] + Diphosphate [extracellular space]
   Genes: 469591.4.peg.1052 or 469591.4.peg.866

67. proline transporter
   Sodium [extracellular space] + L-proline [extracellular space] <-> Sodium [cytosol] + L-proline [cytosol]
   Genes: 469591.4.peg.2346

68. Putrescine-ABC transport, EC 3.6.3.31
   ATP [cytosol] + H2O [cytosol] + Putrescine [extracellular space] -> ADP [cytosol] + H+ [cytosol] + phosphate [cytosol] + Putrescine [cytosol]
   Genes: 469591.4.peg.1649 and 469591.4.peg.1650 and 469591.4.peg.1651 and 469591.4.peg.1652

69. Pyridoxal transport via ECF transporter
   ATP [cytosol] + H2O [cytosol] + Pyridoxal [extracellular space] -> ADP [cytosol] + H+ [cytosol] + phosphate [cytosol] + Pyridoxal [cytosol]

70. L-rhamnose transport via proton symport
   H+ [extracellular space] + L-Rhamnose [extracellular space] <-> H+ [cytosol] + L-Rhamnose [cytosol]
   Genes: 469591.4.peg.1643 or 469591.4.peg.2435

71. L-serine reversible transport via proton symport
   H+ [extracellular space] + L-serine [extracellular space] <-> H+ [cytosol] + L-serine [cytosol]

72. sulfate transport in via proton symport
   H+ [extracellular space] + sulfate [extracellular space] <-> H+ [cytosol] + sulfate [cytosol]
   Genes: 469591.4.peg.8

73. spermidine transport via ABC system, EC 3.6.3.31
   ATP [cytosol] + H2O [cytosol] + Spermidine [extracellular space] -> ADP [cytosol] + H+ [cytosol] + phosphate [cytosol] + Spermidine [cytosol]
   Genes: 469591.4.peg.1649 and 469591.4.peg.1650 and 469591.4.peg.1651 and 469591.4.peg.1652

74. stachyose transport via ABC system (import)
   ATP [cytosol] + H2O [cytosol] + Stachyose [extracellular space] -> ADP [cytosol] + H+ [cytosol] + phosphate [cytosol] + Stachyose [cytosol]

75. succinate transport via proton symport
   H+ [extracellular space] + Succinate [extracellular space] <-> H+ [cytosol] + Succinate [cytosol]

76. taurine transport via ABC system, EC 3.6.3.36
   ATP [cytosol] + H2O [cytosol] + Taurine [extracellular space] -> ADP [cytosol] + H+ [cytosol] + phosphate [cytosol] + Taurine [cytosol]
   Genes: 469591.4.peg.2345

77. Thymidine Transport in via Proton Symport Reversible
   H+ [extracellular space] + Thymidine [extracellular space] <-> H+ [cytosol] + Thymidine [cytosol]
   Genes: 469591.4.peg.1761

78. L-threonine reversible transport via proton symport
   H+ [extracellular space] + L-threonine [extracellular space] <-> H+ [cytosol] + L-threonine [cytosol]

79. Tetradecanoate (Transport)
   tetradecanoate (n-C14:0) [extracellular space] <-> tetradecanoate (n-C14:0) [cytosol]

80. Urea Transport via Facilitate Diffusion
   Urea [extracellular space] <-> Urea [cytosol]

81. Uridine Transport in via Proton Symport Reversible
   H+ [extracellular space] + Uridine [extracellular space] <-> H+ [cytosol] + Uridine [cytosol]
   Genes: 469591.4.peg.1761

82. L-valine reversible transport via proton symport
   H+ [extracellular space] + L-valine [extracellular space] <-> H+ [cytosol] + L-valine [cytosol]

83. xanthine transport in via proton symport
   H+ [extracellular space] + Xanthine [extracellular space] -> H+ [cytosol] + Xanthine [cytosol]
   Genes: 469591.4.peg.2187

84. D-Xylose Reversible Transport
   aldehydo-D-xylose [extracellular space] <-> aldehydo-D-xylose [cytosol]
   Genes: 469591.4.peg.3012 or 469591.4.peg.4832

85. zinc transport via ABC system, EC 3.6.3.5
   ATP [cytosol] + H2O [cytosol] + Zinc [extracellular space] -> ADP [cytosol] + H+ [cytosol] + phosphate [cytosol] + Zinc [cytosol]
   Genes: 469591.4.peg.137 and 469591.4.peg.68 and 469591.4.peg.69

86. Y+Lat2 Utilized Transport
   L-argininium(1+) [extracellular space] + Ornithine [cytosol] <-> L-argininium(1+) [cytosol] + Ornithine [extracellular space]
   Genes: 469591.4.peg.3662

87. Major Facilitator(MFS) TCDB:2.A.1.14.6
   Chloride [extracellular space] <-> Chloride [cytosol]
   Genes: 469591.4.peg.1541

88. Copper transport via ABC system, EC 3.6.3.4
   ATP [cytosol] + Cu2+ [extracellular space] + H2O [cytosol] -> ADP [cytosol] + Cu2+ [cytosol] + H+ [cytosol] + phosphate [cytosol]
   Genes: 469591.4.peg.1135 or 469591.4.peg.2919

89. Copper export via ATPase, EC 3.6.3, 3.6.3.4
   ATP [cytosol] + Cu2+ [cytosol] + H2O [cytosol] -> ADP [cytosol] + Cu2+ [extracellular space] + H+ [cytosol] + phosphate [cytosol]
   Genes: 469591.4.peg.1135 or 469591.4.peg.2919

90. H+/K+ Gastric/Non-Gastric P-ATPase And ABC ATPase, EC 3.6.3.10, 3.6.3.12
   ATP [cytosol] + H2O [cytosol] + potassium [extracellular space] -> ADP [cytosol] + H+ [extracellular space] + potassium [cytosol] + phosphate [cytosol]
   Genes: 469591.4.peg.4052 and 469591.4.peg.4053 and 469591.4.peg.4054

91. potassium proton antiporter
   H+ [extracellular space] + potassium [cytosol] <-> H+ [cytosol] + potassium [extracellular space]
   Genes: (469591.4.peg.3016 and 469591.4.peg.3017) or (469591.4.peg.3481 and 469591.4.peg.3482)

92. magnesium transport via ABC system, EC 3.6.3.2
   ATP [cytosol] + H2O [cytosol] + magnesium [extracellular space] -> ADP [cytosol] + H+ [cytosol] + magnesium [cytosol] + phosphate [cytosol]

93. magnesium transport in/out via permease (no H+)
   magnesium [cytosol] <-> magnesium [extracellular space]
   Genes: 469591.4.peg.2526